Mismatch repair - Agrobacterium tumefaciens Ach5
KEGG pathway atf03430
Organism: Agrobacterium tumefaciens Ach5 (Prokaryotes > Bacteria > Alphaproteobacteria > Agrobacterium)
Genes are placed on KEGG's reference pathway by orthology. The organism may not use every step.
Class: Genetic Information Processing > Replication and repair

Genes
- mutS (Ach5_03200): DNA mismatch repair protein, MutS family [K03555]
- mutL (Ach5_06230): DNA mismatch repair protein MutL [K03572]
- uvrD (Ach5_43220): ATP-dependent DNA helicase [K03657; EC 5.6.2.4]
- pcrA (Ach5_19460): DNA helicase II [K03657; EC 5.6.2.4]
- xseA (Ach5_02480): exodeoxyribonuclease VII large subunit [K03601; EC 3.1.11.6]
- xseB (Ach5_06660): exodeoxyribonuclease small subunit [K03602; EC 3.1.11.6]
- recJ (Ach5_15200): single-stranded-DNA-specific exonuclease [K07462; EC 3.1.-.-]
- ssb (Ach5_14610): single-strand DNA binding protein [K03111]
- dnaE (Ach5_11920): DNA polymerase III, alpha chain [K02337; EC 2.7.7.7]
- dnaN (Ach5_02770): DNA polymerase III, beta chain [K02338; EC 2.7.7.7]
- dnaX (Ach5_00860): DNA polymerase III, tau chain [K02343; EC 2.7.7.7]
- holA (Ach5_26340): DNA polymerase III delta subunit [K02340; EC 2.7.7.7]
- holB (Ach5_13830): DNA polymerase III delta prime subunit [K02341; EC 2.7.7.7]
- dnaQ (Ach5_00050): DNA polymerase III, epsilon chain [K02342; EC 2.7.7.7]
- dnaQ (Ach5_29280): DNA polymerase III, epsilon chain [K02342; EC 2.7.7.7]
- Ach5_19650: DNA polymerase III, epsilon subunit [K02342; EC 2.7.7.7]
- holC (Ach5_10270): DNA polymerase III subunit chi [K02339; EC 2.7.7.7]
- Ach5_19700: DNA ligase [K01972; EC 6.5.1.2]
